One subsystem of blankName (saracardoso/Metabolic_Models), a genome-scale metabolic model of Homo sapiens: 12 reactions and 9 genes.

1. MAR07128, EC 2.7.7.4
   ATP + H+ + selenate -> adenylylselenate + PPi  (cytosol)
   Genes: PAPSS1 or PAPSS2

2. MAR07129, EC 2.7.1.25
   adenylylselenate + ATP -> 3-phosphoadenylylselenate + ADP + H+  (cytosol)
   Genes: PAPSS1 or PAPSS2

3. MAR07130
   3-phosphoadenylylselenate + NADPH -> H+ + NADP+ + PAP + selenite  (cytosol)

4. MAR07131, EC 1.8.1.9
   4 H+ + 3 NADPH + selenite <-> 3 H2O + 3 NADP+ + selenide  (cytosol)
   Genes: TXNRD2 or TXNRD3 or TXNRD1

5. MAR07133, EC 4.4.1.16
   alanine + H+ + pyridoxal-phosphate + selenide <-> pyridoxine-phosphate + selenocysteine  (cytosol)
   Genes: SCLY

6. MAR07140, EC 2.1.1.9
   H+ + SAH + se-methyl-L-selenocysteine <-> SAM + selenocysteine  (cytosol)

7. MAR07137, EC 4.4.1.1
   H2O + selenomethionine <-> 2-oxobutyrate + H+ + methaneselenol + NH3  (cytosol)
   Genes: CTH

8. MAR07141, EC 4.4.1.16
   H2O + se-methyl-L-selenocysteine -> H+ + methaneselenol + NH3 + pyruvate  (cytosol)
   Genes: SCLY

9. MAR07647, EC 1.4.3.3
   D-alanine + H2O + O2 -> H+ + H2O2 + NH3 + pyruvate  (peroxisome)
   Genes: DAO

10. MAR08689, EC 1.4.3.3
   D-arginine + H2O + O2 -> 5-guanidino-2-oxopentanoate + H+ + H2O2 + NH3  (peroxisome)
   Genes: DAO

11. MAR08690, EC 1.4.3.3
   D-ornithine + H2O + O2 -> 5-amino-2-oxopentanoic acid + H+ + H2O2 + NH3  (peroxisome)
   Genes: DAO

12. MAR13083
   H+ + hypotaurine + NADH + O2 -> H2O + NAD+ + taurine  (cytosol)
   Genes: FMO1
   Evidence: PMID 32156684

Subsystem: Metabolism of other amino acids